Cardiolipin Biosynthesis CL(i-14:0/a-15:0/i-24:0/i-16:0) (SMP0061471, PW062423)

Organism: Homo sapiens
Category: Disease

Summary:
Cardiolipin (CL) is an important component of the inner mitochondrial membrane where it constitutes about 20% of the total lipid composition. It is essential for the optimal function of numerous enzymes that are involved in mitochondrial energy metabolism. (Wikipedia) Cardiolipin biosynthesis occurs mainly in the mitochondria, but there also exists an alternative synthesis route for CDP-diacylglycerol that takes place in the endoplasmic reticulum. This second route may supplement this pathway. All membrane-localized enzymes are coloured dark green in the image. First, dihydroxyacetone phosphate (or glycerone phosphate) from glycolysis is used by the cytosolic enzyme glycerol-3-phosphate dehydrogenase [NAD(+)] to synthesize sn-glycerol 3-phosphate. Second, the mitochondrial outer membrane enzyme glycerol-3-phosphate acyltransferase esterifies an acyl-group to the sn-1 position of sn-glycerol 3-phosphate to form 1-acyl-sn-glycerol 3-phosphate (lysophosphatidic acid or LPA). Third, the enzyme 1-acyl-sn-glycerol-3-phosphate acyltransferase converts LPA into phosphatidic acid (PA or 1,2-diacyl-sn-glycerol 3-phosphate) by esterifying an acyl-group to the sn-2 position of the glycerol backbone. PA is then transferred to the inner mitochondrial membrane to continue cardiolipin synthesis. Fourth, magnesium-dependent phosphatidate cytidylyltransferase catalyzes the conversion of PA into CDP-diacylglycerol. Fifth, CDP-diacylglycerol--glycerol-3-phosphate 3-phosphatidyltransferase synthesizes phosphatidylglycerophosphate (PGP). Sixth, phosphatidylglycerophosphatase and protein-tyrosine phosphatase dephosphorylates PGP to form phosphatidylglycerol (PG). Last, cardiolipin synthase catalyzes the synthesis of cardiolipin by transferring a phosphatidyl group from a second CDP-diacylglycerol to PG. It requires a divalent metal cation cofactor. Newly synthesized cardiolipins undergo remodeling, a process carried out by the enzyme tafazzin. A mutated tafazzin gene disrupts this post-synthetic remodeling and causes Barth syndrome (BTHS), an X-linked human disease (PMID: 16973164). BTHS patients seem to lack acyl specificity and consequently, many potential cardiolipin species can exist (PMID: 16226238).

Proteins:
Phosphatidate cytidylyltransferase 2 (CDS2, O95674); Cardiolipin synthase (CRLS1, Q9UJA2); CDP-diacylglycerol--glycerol-3-phosphate 3-phosphatidyltransferase, mitochondrial (PGS1, Q32NB8); Glycerol-3-phosphate acyltransferase 1, mitochondrial (GPAM, Q9HCL2); Glycerol-3-phosphate dehydrogenase [NAD(+)], cytoplasmic (GPD1, P21695); Phosphatidylglycerophosphatase and protein-tyrosine phosphatase 1 (PTPMT1, Q8WUK0); 1-acyl-sn-glycerol-3-phosphate acyltransferase epsilon (AGPAT5, Q9NUQ2)

Metabolites:
Anteisopentadecanoyl-CoA; CDP-DG(i-14:0/a-15:0); CDP-DG(i-24:0/i-16:0); CL(i-14:0/a-15:0/i-24:0/i-16:0); Coenzyme A; Cytidine monophosphate; Cytidine triphosphate; Dihydroxyacetone phosphate; Glycerol 3-phosphate; Hydrogen Ion; Isotetradecanoyl-CoA; LPA(i-14:0/0:0); NAD; NADH; PA(i-14:0/a-15:0); PG(i-14:0/a-15:0); PGP(i-14:0/a-15:0); Phosphate; Pyrophosphate; Water

Steps:
1. NADH + Dihydroxyacetone phosphate + Hydrogen Ion => NAD + Glycerol 3-phosphate; catalyst: Glycerol-3-phosphate dehydrogenase [NAD(+)], cytoplasmic (GPD1)
2. Isotetradecanoyl-CoA + Glycerol 3-phosphate => Coenzyme A + LPA(i-14:0/0:0); catalyst: Glycerol-3-phosphate acyltransferase 1, mitochondrial (GPAM)
3. LPA(i-14:0/0:0) + Anteisopentadecanoyl-CoA => Coenzyme A + PA(i-14:0/a-15:0); catalyst: 1-acyl-sn-glycerol-3-phosphate acyltransferase epsilon (AGPAT5)
4. Cytidine triphosphate + PA(i-14:0/a-15:0) => CDP-DG(i-14:0/a-15:0) + Pyrophosphate; catalyst: Phosphatidate cytidylyltransferase 2 (CDS2); EC 2.7.7.41
5. CDP-DG(i-14:0/a-15:0) + Glycerol 3-phosphate => Cytidine monophosphate + PGP(i-14:0/a-15:0); catalyst: CDP-diacylglycerol--glycerol-3-phosphate 3-phosphatidyltransferase, mitochondrial (PGS1); EC 2.7.8.5
6. Water + PGP(i-14:0/a-15:0) => PG(i-14:0/a-15:0) + Phosphate; catalyst: Phosphatidylglycerophosphatase and protein-tyrosine phosphatase 1 (PTPMT1)
7. PG(i-14:0/a-15:0) + CDP-DG(i-24:0/i-16:0) => Cytidine monophosphate + CL(i-14:0/a-15:0/i-24:0/i-16:0); catalyst: Cardiolipin synthase (CRLS1)

Linked pathways:
Glycolysis via Dihydroxyacetone phosphate

References:
PMID 16678169, PMID 21173190, PMID 22409430, PMID 18238778, PMID 16460752, PMID 24549054, PMID 7772607, PMID 14702039, PMID 17974005